A KEGG organism pathway
Organism: Cutibacterium acnes 6609 (Prokaryotes > Bacteria > Actinomycetota > Cutibacterium)
Derived from the reference map by orthology, which does not show that the pathway is active here.

[Reactions]
L-Tyrosine <=> 3-(4-Hydroxyphenyl)pyruvate. L-Tyrosine + 2-Oxoglutarate <=> 3-(4-Hydroxyphenyl)pyruvate + L-Glutamate (R00734, EC 2.6.1.9). Catalysed by histidinol-phosphate aminotransferase: TIB1ST10_00165, TIB1ST10_05920.
Prephenate => 3-(4-Hydroxyphenyl)pyruvate. Prephenate + NAD+ <=> 3-(4-Hydroxyphenyl)pyruvate + CO2 + NADH + H+ (R01728, EC 1.3.1.12). Catalysed by prephenate dehydrogenase: TIB1ST10_06200.

The pathway described above: Novobiocin biosynthesis - Cutibacterium acnes 6609
KEGG pathway pcn00401
Class: Metabolism > Biosynthesis of other secondary metabolites
